AGORA2 Salmonella enterica subsp enterica serovar Agona str 35 H 08: Glutamate metabolism
Organism: Salmonella enterica subsp enterica serovar Agona str 35 H 08
12 reactions and 18 genes.

reaction | equation | compartment | EC | gene rule | PMID
D-Glutamate hydro-lyase (cyclizing) | D-Glutamate <=> 5-Oxo-D-proline + H2O | cytosol | - | SA35_RS07135 | -
glutamate racemase | D-Glutamate <=> L-glutamate | cytosol | 5.1.1.3 | 1265669.3.3569.peg | -
L-Alanine Transaminase | 2-Oxoglutarate + L-alanine <=> L-glutamate + Pyruvate | cytosol | 2.6.1.2 | 1265669.3.3294.peg | -
ATP:L-glutamate 1-phosphotransferase | ATP + L-glutamate + H+ <=> ADP + L-Glutamyl 1-phosphate | cytosol | - | WP_000111274.1 or SA35_RS08725 | -
Glutamine Synthetase | ATP + L-glutamate + Ammonium => ADP + L-glutamine + H+ + phosphate | cytosol | 6.3.1.2 | 1265669.3.3389_18.peg | -
glutaminase | L-glutamine + H2O => L-glutamate + Ammonium | cytosol | 1.4.1.13, 1.4.7.1, 3.5.1.2, 3.5.1.38, 4.3.3.6, 6.3.4.2, 6.3.5.2, 6.3.5.4, 6.3.5.5 | 1265669.3.3643.peg | -
Glutamate Decarboxylase | L-glutamate + H+ => 4-Aminobutanoate + CO2 | cytosol | 4.1.1.15 | WP_001278580.1 or WP_000978690.1 | -
4-aminobutyrate transaminase | 4-Aminobutanoate + 2-Oxoglutarate => L-glutamate + Succinic semialdehyde | cytosol | 2.6.1.19 | SA35_RS07360 | -
L-Glutamate:NADP+ oxidoreductase (transaminating) | 2 L-glutamate + NADP+ <=> 2-Oxoglutarate + L-glutamine + H+ + NADPH | cytosol | 1.4.1.13 | (SA35_RS15795 or SA35_RS20375 or SA35_RS07190) and SA35_RS15790 | -
glutamate synthase (NADH2) | 2-Oxoglutarate + L-glutamine + H+ + NADH => 2 L-glutamate + NAD+ | cytosol | 1.4.1.13 | 1265669.3.1981_1.peg or 1265669.3.1982_2.peg or 1265669.3.3011_2.peg | -
1-pyrroline-5-carboxylate dehydrogenase | 1-Pyrroline-5-carboxylate + 2 H2O + NAD+ => L-glutamate + H+ + NADH | cytosol | 1.5.1.12 | SA35_RS21035 | -
1-pyrroline-5-carboxylate dehydrogenase | L-Glutamate 5-semialdehyde + H2O + NAD+ => L-glutamate + 2 H+ + NADH | cytosol | 1.5.1.12 | SA35_RS21035 | -